411467.62 (emmamglass/ProbioticsAndWomensHealth): Selenocompound metabolism
Organism: Pseudoflavonifractor capillosus ATCC 29799
8 reactions and 25 genes.
The model file names no subsystems; reactions are grouped by the subsystem or pathway that their identifiers have in BiGG, VMH, KEGG or MetaCyc, so a group may be only a fragment of its pathway.
The model names genes by KEGG entries, such as pmob:HG718_01310. These are probably homologs, not this organism's own genes.

reaction | equation | compartment | EC | gene rule | PMID
ATP:selenate adenylyltransferase | Selenate + ATP <-> PPi + Adenylylselenate | cytosol | 2.7.7.4 | pmob:HG718_01310 or gal:A0U94_12170 or brc:BCCGELA001_32535 or sta:STHERM_c16170 or nja:NSJP_1464 or rpe:RPE_1761 or gak:X907_0578 or brq:CIT40_27720 | -
Hydrogen selenide:NADP+ oxidoreductase | Selenite + 3 NADPH + 4 H+ <-> Selenide + 3 H2O + 3 NADP | cytosol | 1.8.1.-, 1.8.1.9 | goq:ACH46_10195 or bph:Bphy_4265 or fpla:A4U99_07885 or ibu:IB211_00890 or csci:HDCHBGLK_00183 or ibu:IB211_00101 | -
Selenide,Water Dikinase | H2O + ATP + Selenide <-> Phosphate + AMP + H+ + Selenophosphate | cytosol | 2.7.9.3 | fpla:A4U99_03340 | -
Selenocysteine synthase | Selenophosphate + L-Seryl-tRNA(Sec) <-> L-Selenocysteinyl-tRNA(Sec) + Phosphate + 2 H+ | cytosol | 2.9.1.1 | fpla:A4U99_16605 | -
methaneselenol:NADP+ oxidoreductase | Methylselenic acid + 2 NADPH + 3 H+ <-> Methaneselenol + 2 H2O + 2 NADP | cytosol | 1.8.1.9 | goq:ACH46_10195 or bph:Bphy_4265 or fpla:A4U99_07885 or ibu:IB211_00890 or csci:HDCHBGLK_00183 or ibu:IB211_00101 | -
Selenomethionine methanethiol-lyase (deaminating) | Selenomethionine + H2O <-> Methaneselenol + NH3 + 2-Oxobutyrate | cytosol | 4.4.1.1, 4.4.1.11 | csq:CSCA_2942 | -
Selenocystathionine L-homocysteine-lyase (deaminating) | Selenocystathionine + H2O <-> NH3 + Pyruvate + Selenohomocysteine | cytosol | 4.4.1.8 | ibu:IB211_03068 or pih:UB51_01485 | -
5-methyltetrahydropteroyltri-L-glutamate:L-selenohomocysteine Se-methyltransferase | 5-Methyltetrahydropteroyltri-L-glutamate + Selenohomocysteine <-> Tetrahydropteroyltri-L-glutamate + Selenomethionine | cytosol | 2.1.1.13, 2.1.1.14 | tjr:TherJR_0027 or dth:DICTH_0565 or eel:EUBELI_01383 or csh:Closa_2452 or ibu:IB211_02752c or ate:Athe_2582 | -

Genes: tjr:TherJR_0027, dth:DICTH_0565, eel:EUBELI_01383, csh:Closa_2452, ibu:IB211_02752c, ate:Athe_2582, pmob:HG718_01310, gal:A0U94_12170, brc:BCCGELA001_32535, sta:STHERM_c16170, nja:NSJP_1464, rpe:RPE_1761, gak:X907_0578, brq:CIT40_27720, goq:ACH46_10195, bph:Bphy_4265, fpla:A4U99_07885, ibu:IB211_00890, csci:HDCHBGLK_00183, ibu:IB211_00101, fpla:A4U99_16605, ibu:IB211_03068, pih:UB51_01485, fpla:A4U99_03340, csq:CSCA_2942